Folate biosynthesis in Escherichia coli O55:H7 str. CB9615
Subsystem of Escherichia_45 (cgj-tang/MAMBO_MCMC_run), a genome-scale metabolic model of Escherichia coli O55:H7 str. CB9615. It holds 15 reactions and 12 genes.
The model file names no subsystems; reactions are grouped by the subsystem or pathway that their identifiers have in BiGG, VMH, KEGG or MetaCyc, so a group may be only a fragment of its pathway.

- NADH + H+ + Dihydrobiopterin <-> NAD + Tetrahydrobiopterin in the cytosol_0. 5 6 7 8 tetrahydrobiopterin NAD oxidoreductase (EC 1.5.1.34, 1.6.99.7), encoded by fig|701177.3.peg.736.
- NADPH + H+ + Dihydrobiopterin <-> NADP + Tetrahydrobiopterin in the cytosol_0. 5 6 7 8 tetrahydrobiopterin NADP oxidoreductase (EC 1.5.1.34), encoded by fig|701177.3.peg.736.
- L-Glutamine + Chorismate <-> L-Glutamate + ADC in the cytosol_0. chorismate:L-glutamine aminotransferase (EC 2.6.1.85), encoded by (fig|701177.3.peg.4077) or (fig|701177.3.peg.1593) or (fig|701177.3.peg.2265).
- ATP + L-Glutamate + Dihydropteroate -> ADP + Phosphate + H+ + Dihydrofolate in the cytosol_0. 7,8-dihydropteroate:L-glutamate ligase (ADP-forming) (EC 6.3.2.12, 6.3.2.17), encoded by (fig|701177.3.peg.2884) and (fig|701177.3.peg.2884).
- ATP + L-Glutamate + Tetrahydrofolate -> ADP + Phosphate + H+ + THF-L-glutamate in the cytosol_0. Tetrahydrofolate:L-glutamate gamma-ligase (ADP-forming) (EC 6.3.2.17), encoded by (fig|701177.3.peg.2884) and (fig|701177.3.peg.2884).
- ADC -> Pyruvate + H+ + ABEE in the cytosol_0. 4-amino-4-deoxychorismate pyruvate-lyase (EC 4.1.3.38), encoded by fig|701177.3.peg.1347.
- ABEE + 2-Amino-4-hydroxy-6-hydroxymethyl-7-8-dihydropteridinediphosphate -> PPi + H+ + Dihydropteroate in the cytosol_0. 2 amino 4 hydroxy 6 hydroxymethyl 7 8 dihydropteridine diphosphate 4 aminobenzoate 2 amino 4 hydroxydihydropteridine 6 methenyltransferase (EC 2.5.1.15), encoded by fig|701177.3.peg.3917.
- ABEE + 6-hydroxymethyl dihydropterin <-> H2O + Dihydropteroate in the cytosol_0. 2 amino 4 hydroxy 6 hydroxymethyl 7 8 dihydropteridine 4 aminobenzoate 2 amino 4 hydroxydihydropteridine 6 methenyltransferase (EC 2.5.1.15), encoded by fig|701177.3.peg.3917.
- H2O + GTP -> Formamidopyrimidine nucleoside triphosphate in the cytosol_0. GTP 8 9 hydrolase (EC 3.5.4.16), encoded by (fig|701177.3.peg.2717) or (fig|701177.3.peg.4479).
- H2O + Formamidopyrimidine nucleoside triphosphate <-> Formate + H+ + 2,5-Diaminopyrimidine nucleoside triphosphate in the cytosol_0. formamidopyrimidine nucleoside triphosphate amidohydrolase (EC 3.5.4.16), encoded by (fig|701177.3.peg.2717) or (fig|701177.3.peg.4479).
- 2,5-Diaminopyrimidine nucleoside triphosphate <-> 2,5-Diamino-6-(5'-triphosphoryl-3',4'-trihydroxy-2'-oxopentyl)- amino-4-oxopyrimidine in the cytosol_0. 2 5 Diaminopyrimidine nucleoside triphosphate mutase (EC 3.5.4.16), encoded by (fig|701177.3.peg.2717) or (fig|701177.3.peg.4479).
- 2,5-Diamino-6-(5'-triphosphoryl-3',4'-trihydroxy-2'-oxopentyl)- amino-4-oxopyrimidine -> H2O + 7,8-Dihydroneopterin 3'-triphosphate in the cytosol_0. 2 Amino 4 hydroxy 6 erythro 1 2 3 trihydroxypropyl dihydropteridine triphosphate hydrolase (EC 3.5.4.16), encoded by (fig|701177.3.peg.2717) or (fig|701177.3.peg.4479).
- 3 H2O + 7,8-Dihydroneopterin 3'-triphosphate -> 3 Phosphate + 3 H+ + Dihydroneopterin in the cytosol_0. 2 Amino 4 hydroxy 6 erythro 1 2 3 trihydroxypropyl dihydropteridine triphosphate phosphohydrolase alkaline optimum (EC 3.1.3.1), encoded by fig|701177.3.peg.481.
- Dihydroneopterin <-> Glycolaldehyde + 6-hydroxymethyl dihydropterin in the cytosol_0. 2 amino 4 hydroxy 6 D erythro 1 2 3 trihydroxypropyl 7 8 dihydropteridine glycolaldehyde lyase (EC 4.1.2.25), encoded by fig|701177.3.peg.3795.
- ATP + 6-hydroxymethyl dihydropterin <-> AMP + H+ + 2-Amino-4-hydroxy-6-hydroxymethyl-7-8-dihydropteridinediphosphate in the cytosol_0. ATP 2 amino 4 hydroxy 6 hydroxymethyl 7 8 dihydropteridine 6 pyrophosphotransferase (EC 2.7.6.3), encoded by fig|701177.3.peg.147.